Gut microbiome atlas model msp_0042: Steroid hormone biosynthesis
Organism: Coprococcus eutactus 2 (metagenomic species pangenome msp_0042)
4 reactions.
The model file names no subsystems; reactions are grouped by the subsystem or pathway that their identifiers have in BiGG, VMH, KEGG or MetaCyc, so a group may be only a fragment of its pathway.

1. 3beta-Hydroxyandrost-5-en-17-one 3-sulfate sulfohydrolase, EC 3.1.6.2
   H2O + Dehydroepiandrosterone sulfate → Sulfate + H+ + DHA  (cytosol)

2. Cholesterol-sulfate sulfohydrolase, EC 3.1.6.2
   Sulfate + Cholesterol ⇌ H2O + Cholesterol sulfate  (cytosol)

3. Pregnenolone-sulfate sulfohydrolase, EC 3.1.6.2
   Sulfate + Pregnenolone ⇌ H2O + Pregnenolone sulfate  (cytosol)

4. Estrone 3-sulfate sulfohydrolase, EC 3.1.6.1
   H2O + Estrone 3-sulfate → Sulfate + H+ + Estrone  (cytosol)